Glutathione metabolism in Cutibacterium acnes HL036PA2
Subsystem of AGORA2 Cutibacterium acnes HL036PA2, a genome-scale metabolic model of Cutibacterium acnes HL036PA2, version 2.01. It holds 5 reactions and 9 genes.

1. Alanyl Aminopeptidase (Cys-Gly), EC 3.4.11.1, 3.4.11.2, 3.4.11.23, 3.4.13.-, 3.4.13.18
   L-cysteinylglycine + H2O -> L-cysteine + Glycine  (cytosol)
   Genes: (HMPREF9605_RS04745 or HMPREF9605_RS00900) or HMPREF9605_RS01045 or (HMPREF9605_RS07760 or HMPREF9605_RS07755) or (HMPREF9605_RS07755 or HMPREF9605_RS07760) or WP_002515519.1

2. Gamma-Glutamylcysteine Synthetase, EC 6.3.2.2
   ATP + L-cysteine + L-glutamate -> ADP + gamma-L-Glutamyl-L-cysteine + H+ + phosphate  (cytosol)

3. Glutathione Synthetase, EC 6.3.2.3
   ATP + gamma-L-Glutamyl-L-cysteine + Glycine -> ADP + Reduced glutathione + H+ + phosphate  (cytosol)

4. Gamma-glutamyltransferase, EC 2.3.2.2
   L-cysteinylglycine + L-glutamate -> Reduced glutathione + H2O  (cytosol)

5. trypanothione:hydroperoxide oxidoreductase
   N1,N8-Bis(glutathionyl)spermidine + Hydroperoxide <-> H2O + ROH + Trypanothione disulfide  (cytosol)
   Genes: WP_002516758.1 or WP_002514430.1 or WP_002515818.1

Genes: HMPREF9605_RS04745, HMPREF9605_RS00900, HMPREF9605_RS01045, HMPREF9605_RS07760, HMPREF9605_RS07755, WP_002515519.1, WP_002516758.1, WP_002514430.1, WP_002515818.1